Tryptophan metabolism in Helicobacter pylori (strain SJM180)
Subsystem of Path2Models BMID000000141166, a genome-scale metabolic model of Helicobacter pylori (strain SJM180). It holds 5 reactions and 6 genes.
The model assigns no subsystems; reactions are grouped by the KEGG pathway of their KEGG reaction, so a group may be only a fragment of its pathway. Arrows are two-way because the pipeline did not curate directions.

- CoA + acetoacetyl-CoA(4-) ⇌ 2 acetyl-CoA(4-) in the intracellular. Acetyl-CoA:acetyl-CoA C-acetyltransferase (EC 2.3.1.16, 2.3.1.9), encoded by HPSJM_03500.
- 2 H(+) + 2 hydrogen peroxide + 2 superoxide + Cinnavalininate ⇌ 2 3-hydroxyanthranilate + 4 dioxygen in the intracellular. R02670 (EC 1.11.1.21, 1.11.1.6), encoded by HPSJM_02425 or HPSJM_04440.
- dioxygen + L-tryptophan zwitterion ⇌ CO(2) + H2O + indole-3-acetamide in the intracellular. L-tryptophan:oxygen 2-oxidoreductase (decarboxylating) (EC 1.13.12.3), no gene assigned.
- H2O + indole-3-acetamide ⇌ NH4(+) + indole-3-acetate in the intracellular. Indole-3-acetamide amidohydrolase (EC 3.5.1.4), encoded by HPSJM_01585 or MetaCyc_GH29_310_MONOMER.
- indole-3-acetamide ⇌ indole-3-acetonitrile + H2O in the intracellular. Indole-3-acetamide hydro-lyase (EC 4.2.1.84), encoded by MetaCyc_GH29_326_MONOMER.